One subsystem of B. longum H1 (complicatedZ/CGP), a genome-scale metabolic model of an organism or community that the file does not name: 71 reactions and 92 genes.
The model file names no subsystems; reactions are grouped by the subsystem or pathway that their identifiers have in BiGG, VMH, KEGG or MetaCyc, so a group may be only a fragment of its pathway.

reaction | equation | compartment | EC | gene rule | PMID
L-methionine R-oxide transport via ABC system | H2O [cytosol] + ATP [cytosol] + L-methionine R-oxide [extracellular] -> ADP [cytosol] + Phosphate [cytosol] + H+ [cytosol] + L-methionine R-oxide [cytosol] | several | - | EFNBMFFP_01865 and EFNBMFFP_01867 | -
Lead (Pb+2) ABC transporter | H2O [cytosol] + ATP [cytosol] + Pb [cytosol] -> ADP [cytosol] + Phosphate [cytosol] + H+ [cytosol] + Pb [extracellular] | several | - | EFNBMFFP_00361 | -
phosphate ABC transporter permease protein | PPi [cytosol] + H+ [cytosol] -> PPi [extracellular] + H+ [extracellular] | several | - | EFNBMFFP_00689 | -
salicin transport via PEP:Pyr PTS | Phosphoenolpyruvate [cytosol] + Salicin [extracellular] <-> Pyruvate [cytosol] + Salicin-6P [cytosol] | several | - | EFNBMFFP_00359 | -
D-glucosamine transport via PEP:Pyr PTS | Phosphoenolpyruvate [cytosol] + GLUM [extracellular] <-> Pyruvate [cytosol] + D-Glucosamine phosphate [cytosol] | several | - | EFNBMFFP_00359 | -
D-fructose transport via PEP:Pyr PTS | Phosphoenolpyruvate [cytosol] + D-Fructose [extracellular] <-> Pyruvate [cytosol] + D-fructose-1-phosphate [cytosol] | several | - | EFNBMFFP_00359 | -
mannitol transport via PEP:Pyr PTS | Phosphoenolpyruvate [cytosol] + D-Mannitol [extracellular] <-> Pyruvate [cytosol] + D-mannitol-1-phosphate [cytosol] | several | - | EFNBMFFP_00359 | -
maltose transport via PEP:Pyr PTS | Phosphoenolpyruvate [cytosol] + Maltose [extracellular] <-> Pyruvate [cytosol] + maltose-6-phosphate [cytosol] | several | - | EFNBMFFP_00359 | -
sucrose transport via PEP:Pyr PTS | Phosphoenolpyruvate [cytosol] + Sucrose [extracellular] <-> Pyruvate [cytosol] + 6-Phosphosucrose [cytosol] | several | - | EFNBMFFP_00359 | -
Galactitol transport via PEP:Pyr PTS | Phosphoenolpyruvate [cytosol] + Dulcose [extracellular] <-> Pyruvate [cytosol] + Galactitol 1-phosphate [cytosol] | several | - | EFNBMFFP_00359 | -
N-Acetyl-D-glucosamine transport via PEP:Pyr PTS | Phosphoenolpyruvate [cytosol] + N-Acetyl-D-glucosamine [extracellular] <-> Pyruvate [cytosol] + N-Acetyl-D-glucosamine 6-phosphate [cytosol] | several | - | EFNBMFFP_00359 | -
arbutin transport via PEP:Pyr PTS | Phosphoenolpyruvate [cytosol] + Ursin [extracellular] <-> Pyruvate [cytosol] + Arbutin-6P [cytosol] | several | - | EFNBMFFP_00359 | -
D-sorbitol transport via PEP:Pyr PTS (periplasm) | Phosphoenolpyruvate [cytosol] + Sorbitol [extracellular] <-> Pyruvate [cytosol] + Sorbitol 6-phosphate [cytosol] | several | - | EFNBMFFP_00359 | -
D-mannose transport via PEP:Pyr PTS | Phosphoenolpyruvate [cytosol] + D-Mannose [extracellular] <-> Pyruvate [cytosol] + D-mannose-6-phosphate [cytosol] | several | - | EFNBMFFP_00359 | -
D-glucose transport via PEP:Pyr PTS | D-Glucose [extracellular] + Phosphoenolpyruvate [cytosol] <-> Pyruvate [cytosol] + D-glucose-6-phosphate [cytosol] | several | - | EFNBMFFP_00359 or EFNBMFFP_00358 | -
trehalose transport via PEP:Pyr PTS | Phosphoenolpyruvate [cytosol] + TRHL [extracellular] <-> Pyruvate [cytosol] + Trehalose 6-phosphate [cytosol] | several | - | EFNBMFFP_00359 | -
Na+/Proline-L symporter | L-Proline [extracellular] + Na+ [extracellular] <-> L-Proline [cytosol] + Na+ [cytosol] | several | - | EFNBMFFP_01377 | -
Cadmium-translocating P-type ATPase | H2O [cytosol] + ATP [cytosol] + Cd2+ [cytosol] -> ADP [cytosol] + Phosphate [cytosol] + H+ [cytosol] + Cd2+ [extracellular] | several | 3.6.3.3, 3.6.3.46, 3.A.3.-.- | EFNBMFFP_00361 | -
cadminum transport out via antiport | H+ [extracellular] + K+ [extracellular] + Cd2+ [cytosol] <-> H+ [cytosol] + K+ [cytosol] + Cd2+ [extracellular] | several | - | EFNBMFFP_00583 | -
ATP phosphohydrolase (disaccharide-importing) | H2O [cytosol] + ATP [cytosol] + LACT [extracellular] -> ADP [cytosol] + Phosphate [cytosol] + H+ [cytosol] + LACT [cytosol] | several | 3.6.3.18 | EFNBMFFP_00557 | -
H2Ot5 | H2O [cytosol] -> H2O [extracellular] | several | - | EFNBMFFP_01158 | -
NAD(P) transhydrogenase (periplasm) | NADH [cytosol] + NADP [cytosol] + 2 H+ [extracellular] <-> NAD [cytosol] + NADPH [cytosol] + 2 H+ [cytosol] | several | 1.6.1.1 | EFNBMFFP_00636 or EFNBMFFP_00637 or EFNBMFFP_00635 | -
nonpolar-amino-acid-transporting ATPase | H2O [cytosol] + ATP [cytosol] + L-Leucine [extracellular] -> ADP [cytosol] + Phosphate [cytosol] + H+ [cytosol] + L-Leucine [cytosol] | several | 3.6.3.22 | EFNBMFFP_00852 or EFNBMFFP_00851 or EFNBMFFP_00855 or EFNBMFFP_00853 or EFNBMFFP_00854 | -
L-arabinose transport via proton symport | H+ [extracellular] + L-Arabinose [extracellular] <-> H+ [cytosol] + L-Arabinose [cytosol] | several | - | EFNBMFFP_01490 | -
oligopeptide-transporting ATPase | H2O [cytosol] + ATP [cytosol] + Cys-Gly [extracellular] -> ADP [cytosol] + Phosphate [cytosol] + H+ [cytosol] + Cys-Gly [cytosol] | several | 3.6.3.23, 3.A.1.5.- | EFNBMFFP_00497 or EFNBMFFP_00537 or EFNBMFFP_00500 or EFNBMFFP_00498 or EFNBMFFP_01942 or EFNBMFFP_00499 or EFNBMFFP_01941 | -
Ammonia transport via diffusion | NH3 [extracellular] <-> NH3 [cytosol] | several | - | EFNBMFFP_00334 | -
nickel transport via ABC system | H2O [cytosol] + ATP [cytosol] + Ni2+ [extracellular] -> ADP [cytosol] + Phosphate [cytosol] + H+ [cytosol] + Ni2+ [cytosol] | several | 3.6.3.24, 7.2.2.i | EFNBMFFP_01943 or EFNBMFFP_00539 | -
iron (II) transport via ABC system | H2O [cytosol] + ATP [cytosol] + Fe2+ [extracellular] -> ADP [cytosol] + Phosphate [cytosol] + H+ [cytosol] + Fe2+ [cytosol] | several | - | EFNBMFFP_00318 or EFNBMFFP_00317 or EFNBMFFP_00316 | -
potassium irreversible transport via proton symporter | H+ [extracellular] + K+ [extracellular] <-> H+ [cytosol] + K+ [cytosol] | several | 2.A.37.-.- | EFNBMFFP_01787 or EFNBMFFP_01230 | -
phosphate-transporting ATPase | H2O [cytosol] + ATP [cytosol] + Phosphate [extracellular] -> ADP [cytosol] + 2 Phosphate [cytosol] + H+ [cytosol] | several | 3.6.3.27, 3.A.1.7.-, 7.3.2.1 | EFNBMFFP_00147 or EFNBMFFP_00606 or EFNBMFFP_01191 or EFNBMFFP_01654 or EFNBMFFP_00732 or EFNBMFFP_00170 or EFNBMFFP_00669 or EFNBMFFP_01435 or EFNBMFFP_01434 or EFNBMFFP_01433 or EFNBMFFP_01436 | -
nonpolar-amino-acid-transporting ATPase | H2O [cytosol] + ATP [cytosol] + L-Methionine [extracellular] -> ADP [cytosol] + Phosphate [cytosol] + L-Methionine [cytosol] + H+ [cytosol] | several | 3.6.3.22 | EFNBMFFP_01866 or (EFNBMFFP_01865 and EFNBMFFP_01867) | -
ARGt2 | L-Arginine [extracellular] + H+ [extracellular] <-> L-Arginine [cytosol] + H+ [cytosol] | several | - | EFNBMFFP_01183 | -
D-xylose transport in via proton symport | H+ [extracellular] + Xylose [extracellular] <-> H+ [cytosol] + Xylose [cytosol] | several | - | EFNBMFFP_01490 or EFNBMFFP_00753 | -
D-methionine transport via ABC system | H2O [cytosol] + ATP [cytosol] + D-Methionine [extracellular] -> ADP [cytosol] + Phosphate [cytosol] + H+ [cytosol] + D-Methionine [cytosol] | several | 7.4.2.j | EFNBMFFP_01865 and EFNBMFFP_01867 | -
Xanthine ion-coupled transport | H+ [extracellular] + XAN [extracellular] <-> H+ [cytosol] + XAN [cytosol] | several | 2.A.40.-.- | EFNBMFFP_00263 or EFNBMFFP_00674 | -
riboflavin transport in via proton symport | H+ [extracellular] + Riboflavin [extracellular] <-> H+ [cytosol] + Riboflavin [cytosol] | several | - | EFNBMFFP_00141 | -
L-arabinose transport via ABC system | H2O [cytosol] + ATP [cytosol] + L-Arabinose [extracellular] -> ADP [cytosol] + Phosphate [cytosol] + H+ [cytosol] + L-Arabinose [cytosol] | several | - | EFNBMFFP_00821 or EFNBMFFP_00820 or EFNBMFFP_00822 | -
ATP phosphohydrolase (disaccharide-importing) | H2O [cytosol] + ATP [cytosol] + Amylotriose [extracellular] -> ADP [cytosol] + Phosphate [cytosol] + H+ [cytosol] + Amylotriose [cytosol] | several | 3.6.3.18 | EFNBMFFP_01805 | -
D-galactose transport in via proton symport | H+ [extracellular] + Galactose [extracellular] <-> H+ [cytosol] + Galactose [cytosol] | several | - | EFNBMFFP_00549 or EFNBMFFP_01490 | -
Maltose-ABC transport | H2O [cytosol] + ATP [cytosol] + Maltose [extracellular] -> ADP [cytosol] + Phosphate [cytosol] + H+ [cytosol] + Maltose [cytosol] | several | 3.6.3.18, 3.6.3.19, 3.A.1.1.- | EFNBMFFP_01805 or EFNBMFFP_01836 or EFNBMFFP_02141 or EFNBMFFP_01224 or EFNBMFFP_01958 or EFNBMFFP_01492 or EFNBMFFP_01773 or EFNBMFFP_00836 or EFNBMFFP_01493 or EFNBMFFP_01774 or EFNBMFFP_00155 or EFNBMFFP_01001 or EFNBMFFP_01225 or EFNBMFFP_01959 or EFNBMFFP_00837 or EFNBMFFP_00255 or EFNBMFFP_00762 or EFNBMFFP_01914 or EFNBMFFP_00556 or EFNBMFFP_01835 or EFNBMFFP_00346 | -
Inorganic phosphate transporter | Phosphate [cytosol] + H+ [cytosol] -> Phosphate [extracellular] + H+ [extracellular] | several | 2.A.20.-.- | EFNBMFFP_00689 | -
L-tryptophan transport in via proton symport | L-Tryptophan [extracellular] + H+ [extracellular] <-> L-Tryptophan [cytosol] + H+ [cytosol] | several | 2.A.3.1.- | EFNBMFFP_01189 | -
Proton sodium antiport | H+ [cytosol] + Na+ [extracellular] <-> H+ [extracellular] + Na+ [cytosol] | several | - | EFNBMFFP_00936 or EFNBMFFP_01850 | -
manganese transport in via proton symport | Mn2+ [extracellular] + H+ [extracellular] -> Mn2+ [cytosol] + H+ [cytosol] | several | 2.A.55.-.- | EFNBMFFP_02117 | -
cobalt (Co+2) transport via diffusion (extracellular to periplasm) | Co2+ [cytosol] <-> Co2+ [extracellular] | several | - | EFNBMFFP_00436 | -
L-methionine S-oxide transport via ABC system | H2O [cytosol] + ATP [cytosol] + L-Methionine S-oxide [extracellular] -> ADP [cytosol] + Phosphate [cytosol] + H+ [cytosol] + L-Methionine S-oxide [cytosol] | several | - | EFNBMFFP_01865 and EFNBMFFP_01867 | -
Mercury (Hg+2) ABC transporter (periplasm) | H2O [cytosol] + ATP [cytosol] + Hg2+ [cytosol] -> ADP [cytosol] + Phosphate [cytosol] + H+ [cytosol] + Hg2+ [extracellular] | several | - | EFNBMFFP_00361 | -
maltohexaose transport via ABC system (periplasm) | H2O [cytosol] + ATP [cytosol] + Maltohexaose [extracellular] -> ADP [cytosol] + Phosphate [cytosol] + H+ [cytosol] + Maltohexaose [cytosol] | several | - | EFNBMFFP_01805 | -
TYRt6 | H+ [extracellular] + L-Tyrosine [extracellular] <-> H+ [cytosol] + L-Tyrosine [cytosol] | several | 2.A.3.1.- | EFNBMFFP_01189 | -
nonpolar-amino-acid-transporting ATPase | H2O [cytosol] + ATP [cytosol] + L-Isoleucine [extracellular] -> ADP [cytosol] + Phosphate [cytosol] + H+ [cytosol] + L-Isoleucine [cytosol] | several | 3.6.3.22 | EFNBMFFP_00853 or EFNBMFFP_00854 or EFNBMFFP_00852 or EFNBMFFP_00851 or EFNBMFFP_00855 | -
Biotin ABC transporter | H2O [cytosol] + ATP [cytosol] + BIOT [extracellular] -> ADP [cytosol] + Phosphate [cytosol] + H+ [cytosol] + BIOT [cytosol] | several | - | EFNBMFFP_01261 | -
Uracil permease | H+ [extracellular] + Uracil [extracellular] <-> H+ [cytosol] + Uracil [cytosol] | several | 2.A.40.-.- | EFNBMFFP_00695 | -
nonpolar-amino-acid-transporting ATPase | H2O [cytosol] + ATP [cytosol] + L-Valine [extracellular] -> ADP [cytosol] + Phosphate [cytosol] + H+ [cytosol] + L-Valine [cytosol] | several | 3.6.3.22 | EFNBMFFP_00853 or EFNBMFFP_00854 or EFNBMFFP_00852 or EFNBMFFP_00851 or EFNBMFFP_00855 | -
thymine transport in/out via proton symport | H+ [extracellular] + Thymine [extracellular] <-> H+ [cytosol] + Thymine [cytosol] | several | - | EFNBMFFP_00695 | -
thiamine transport via ABC system | H2O [cytosol] + ATP [cytosol] + Thiamin [extracellular] -> ADP [cytosol] + Phosphate [cytosol] + H+ [cytosol] + Thiamin [cytosol] | several | 7.6.2.p | EFNBMFFP_00887 or EFNBMFFP_00888 | -
PHEt6 | L-Phenylalanine [extracellular] + H+ [extracellular] <-> L-Phenylalanine [cytosol] + H+ [cytosol] | several | 2.A.3.1.- | EFNBMFFP_01189 | -
D-alanyl-D-alanine (DalaDala) transport via ABC system (periplasm) | H2O [cytosol] + ATP [cytosol] + Ala-Ala [extracellular] -> ADP [cytosol] + Phosphate [cytosol] + H+ [cytosol] + Ala-Ala [cytosol] | several | 3.6.3.23 | EFNBMFFP_00497 or EFNBMFFP_00537 or EFNBMFFP_00500 or EFNBMFFP_00498 or EFNBMFFP_01942 or EFNBMFFP_00499 or EFNBMFFP_01941 | -
ATP phosphohydrolase (ferric-ion-transporting) | H2O [cytosol] + ATP [cytosol] + fe3 [extracellular] -> ADP [cytosol] + Phosphate [cytosol] + H+ [cytosol] + fe3 [cytosol] | several | 3.6.3.30, 7.2.2.e | - | -
O2 transport via diffusion | O2 [extracellular] <-> O2 [cytosol] | several | - | - | -
Methanol diffusion | Methanol [extracellular] <-> Methanol [cytosol] | several | - | - | -
CO2 transporter via diffusion | CO2 [extracellular] <-> CO2 [cytosol] | several | - | - | -
Copper transport via ABC system | H2O [cytosol] + ATP [cytosol] + Cu2+ [extracellular] -> ADP [cytosol] + Phosphate [cytosol] + Cu2+ [cytosol] + H+ [cytosol] | several | - | EFNBMFFP_00361 | -
Copper-transporting ATPase | H2O [cytosol] + ATP [cytosol] + Cu2+ [cytosol] -> ADP [cytosol] + Phosphate [cytosol] + Cu2+ [extracellular] + H+ [cytosol] | several | 3.6.3.-, 3.6.3.4, 3.A.3.-.- | EFNBMFFP_00361 | -
zinc transport via ABC system | H2O [cytosol] + ATP [cytosol] + Zn2+ [extracellular] -> ADP [cytosol] + Phosphate [cytosol] + Zn2+ [cytosol] + H+ [cytosol] | several | 3.A.1.15.-, 7.2.2.s | EFNBMFFP_01611 or EFNBMFFP_00952 or EFNBMFFP_01613 or EFNBMFFP_01612 | -
ZN2t4 | Zn2+ [cytosol] + H+ [extracellular] + K+ [extracellular] <-> Zn2+ [extracellular] + H+ [cytosol] + K+ [cytosol] | several | - | EFNBMFFP_00583 | -
chloride (Cl-1) transport via diffusion (extracellular to periplasm) | Cl- [cytosol] <-> Cl- [extracellular] | several | - | EFNBMFFP_01856 or EFNBMFFP_01856 | -
Chloride/proton antiport | H+ [cytosol] + 2 Cl- [extracellular] <-> H+ [extracellular] + 2 Cl- [cytosol] | several | - | EFNBMFFP_01783 | -
glucose/mannose:H+ permease | D-Glucose [extracellular] + H+ [cytosol] + D-Mannose [cytosol] <-> D-Glucose [cytosol] + H+ [extracellular] + D-Mannose [extracellular] | several | - | EFNBMFFP_00165 | -
D-mannose transport in via proton symport | H+ [extracellular] + D-Mannose [extracellular] <-> H+ [cytosol] + D-Mannose [cytosol] | several | - | EFNBMFFP_00165 | -
magnesium transport in/out via permease (no H+) | Mg [cytosol] <-> Mg [extracellular] | several | 1.A.35.-.- | EFNBMFFP_00436 | -
Mg2+-importing ATPase | H2O [cytosol] + ATP [cytosol] + Mg [extracellular] -> ADP [cytosol] + Phosphate [cytosol] + H+ [cytosol] + Mg [cytosol] | several | 3.6.3.2, 7.2.2.m | - | -

Subsystem: Transport